Path2Models BMID000000140209: Polyketide sugar unit biosynthesis
Organism: Frankia sp. (strain EuI1c)
4 reactions and 13 genes.
The model assigns no subsystems; reactions are grouped by the KEGG pathway of their KEGG reaction, so a group may be only a fragment of its pathway. Arrows are two-way because the pipeline did not curate directions.

reaction | equation | compartment | EC | gene rule | PMID
MNXR19172_i: dTDP-6-deoxy-L-talose:NADP+ 4-oxidoreductase | H(+) + dTDP-4-dehydro-6-deoxy-L-mannose(2-) + NADPH <-> NADP(+) + dTDP-6-deoxy-beta-L-mannose | intracellular | 1.1.1.133, 1.1.1.134 | FraEuI1c_0050 or FraEuI1c_6106 or MetaCyc_GHN6_52_MONOMER or MetaCyc_GHN6_6148_MONOMER | -
MNXR20325_i: dTDP-4-dehydro-6-deoxy-D-glucose 3,5-epimerase | dTDP-4-dehydro-6-deoxy-L-mannose(2-) <-> dTDP-4-dehydro-6-deoxy-alpha-D-glucose | intracellular | 5.1.3.13 | FraEuI1c_0631 or FraEuI1c_0813 or MetaCyc_GHN6_641_MONOMER or MetaCyc_GHN6_826_MONOMER | -
MNXR5009_i: dTDPglucose 4,6-hydro-lyase | H2O + dTDP-4-dehydro-6-deoxy-alpha-D-glucose <-> dTDP-alpha-D-glucose | intracellular | 4.2.1.46 | FraEuI1c_0593 or FraEuI1c_4844 or MetaCyc_GHN6_4880_MONOMER | -
MNXR31449_i: dTTP:alpha-D-glucose-1-phosphate thymidylyltransferase | H(+) + diphosphate(3-) + dTDP-alpha-D-glucose <-> H(+) + dTTP(3-) + alpha-D-glucose 1-phosphate(2-) | intracellular | 2.7.7.24, 2.7.7.33 | FraEuI1c_0192 or MetaCyc_GHN6_195_MONOMER | -